One subsystem of Lactobacillus kunkeei strain LAan (Tjmoutinho/Lactobacillus), a genome-scale metabolic model of Apilactobacillus kunkeei: 5 reactions and 3 genes.
The model file names no subsystems; reactions are grouped by the subsystem or pathway that their identifiers have in BiGG, VMH, KEGG or MetaCyc, so a group may be only a fragment of its pathway.

reaction | equation | compartment | EC | gene rule | PMID
UTP:D-Tagatose 6-phosphate 1-phosphotransferase | UTP + D-Tagatose 6-phosphate <-> UDP + H+ + D-Tagatose 1,6-biphosphate | cytosol | 2.7.1.11 | 148814_._10_._peg_._1047 or 148814_._10_._peg_._606 | -
CTP:D-Tagatose 6-phosphate 1-phosphotransferase | CTP + D-Tagatose 6-phosphate <-> H+ + CDP + D-Tagatose 1,6-biphosphate | cytosol | 2.7.1.11 | 148814_._10_._peg_._1047 or 148814_._10_._peg_._606 | -
ATP:D-tagatose-6-phosphate 1-phosphotransferase | ATP + D-Tagatose 6-phosphate <-> ADP + H+ + D-Tagatose 1,6-biphosphate | cytosol | 2.7.1.11, 2.7.1.144, 2.7.1.56 | 148814_._10_._peg_._1047 or 148814_._10_._peg_._606 | -
ITP:D-Tagatose 6-phosphate 1-phosphotransferase | ITP + D-Tagatose 6-phosphate <-> H+ + IDP + D-Tagatose 1,6-biphosphate | cytosol | 2.7.1.11 | 148814_._10_._peg_._1047 or 148814_._10_._peg_._606 | -
UDPglucose 4-epimerase | UDP-glucose <-> UDP-galactose | cytosol | 5.1.3.2 | 148814_._10_._peg_._1173 | -

Subsystem: Galactose metabolism